A KEGG organism pathway
Organism: Maribacter sp. 1_2014MBL_MicDiv (Prokaryotes > Bacteria > Bacteroidota > Maribacter)
Projected from a reference pathway through KEGG orthologs, so not all of it need apply to this organism.

Reaction sequence 1
Step 1: UMP <=> UDP. ATP + UMP <=> ADP + UDP (R00158, EC 2.7.4.22). Catalysed by uridylate kinase: pyrH (YQ22_10935).
Step 2: UDP <=> UTP. ATP + UDP <=> ADP + UTP (R00156, EC 2.7.4.6). Catalysed by nucleoside-diphosphate kinase: YQ22_14545.
Step 3: UTP => CTP. ATP + UTP + Ammonia <=> ADP + Orthophosphate + CTP (R00571, EC 6.3.4.2). Catalysed by CTP synthase: YQ22_02880. Alternatively: ATP + UTP + L-Glutamine + H2O <=> ADP + Orthophosphate + CTP + L-Glutamate (R00573, EC 6.3.4.2). Catalysed by CTP synthase: YQ22_02880.
Step 4: CTP <=> CDP. ATP + CDP <=> ADP + CTP (R00570, EC 2.7.4.6). Catalysed by nucleoside-diphosphate kinase: YQ22_14545.

Reaction sequence 2
Step 1: ADP => dADP. dADP + Thioredoxin disulfide + H2O <=> Thioredoxin + ADP (R02017, EC 1.17.4.1). Catalysed by ribonucleoside-diphosphate reductase alpha chain: YQ22_01680, YQ22_09235; ribonucleoside-diphosphate reductase beta chain: YQ22_01685, YQ22_09230.
Step 2: dADP => dATP. ATP + dADP <=> ADP + dATP (R01137, EC 2.7.4.6). Catalysed by nucleoside-diphosphate kinase: YQ22_14545.
Step 3: New starting compound: GDP => dGDP. dGDP + Thioredoxin disulfide + H2O <=> GDP + Thioredoxin (R02019, EC 1.17.4.1). Catalysed by ribonucleoside-diphosphate reductase alpha chain: YQ22_01680, YQ22_09235; ribonucleoside-diphosphate reductase beta chain: YQ22_01685, YQ22_09230.
Step 4: dGDP => dGTP. ATP + dGDP <=> ADP + dGTP (R01857, EC 2.7.4.6). Catalysed by nucleoside-diphosphate kinase: YQ22_14545.
Step 5: New starting compound: CDP => dCDP. dCDP + Thioredoxin disulfide + H2O <=> Thioredoxin + CDP (R02024, EC 1.17.4.1). Catalysed by ribonucleoside-diphosphate reductase alpha chain: YQ22_01680, YQ22_09235; ribonucleoside-diphosphate reductase beta chain: YQ22_01685, YQ22_09230.
Step 6: dCDP <=> dCTP. ATP + dCDP <=> ADP + dCTP (R02326, EC 2.7.4.6). Catalysed by nucleoside-diphosphate kinase: YQ22_14545.
Step 7: New starting compound: UDP => dUDP. dUDP + Thioredoxin disulfide + H2O <=> Thioredoxin + UDP (R02018, EC 1.17.4.1). Catalysed by ribonucleoside-diphosphate reductase alpha chain: YQ22_01680, YQ22_09235; ribonucleoside-diphosphate reductase beta chain: YQ22_01685, YQ22_09230.
Step 8: dUDP <=> dUTP. ATP + dUDP <=> ADP + dUTP (R02331, EC 2.7.4.6). Catalysed by nucleoside-diphosphate kinase: YQ22_14545.

Reaction sequence 3
Step 1: L-Glutamine => Carbamoyl phosphate. 2 ATP + L-Glutamine + HCO3- + H2O <=> 2 ADP + Orthophosphate + L-Glutamate + Carbamoyl phosphate (R00575, EC 6.3.5.5). Catalysed by carbamoyl-phosphate synthase large subunit: YQ22_00390; carbamoyl-phosphate synthase small subunit: YQ22_11905.
Step 2: Carbamoyl phosphate => N-Carbamoyl-L-aspartate. Carbamoyl phosphate + L-Aspartate <=> Orthophosphate + N-Carbamoyl-L-aspartate (R01397, EC 2.1.3.2). Catalysed by aspartate carbamoyltransferase catalytic subunit: YQ22_02600.
Step 3: N-Carbamoyl-L-aspartate <=> (S)-Dihydroorotate. (S)-Dihydroorotate + H2O <=> N-Carbamoyl-L-aspartate (R01993, EC 3.5.2.3). Catalysed by dihydroorotase: YQ22_06275, YQ22_15460.
Step 4: (S)-Dihydroorotate <=> Orotate. (S)-Dihydroorotate + Quinone <=> Orotate + Hydroquinone (R01868, EC 1.3.5.2). Catalysed by dihydroorotate dehydrogenase: YQ22_13340.
Step 5: Orotate + 5-Phospho-alpha-D-ribose 1-diphosphate <=> Orotidine 5'-phosphate. Orotidine 5'-phosphate + Diphosphate <=> Orotate + 5-Phospho-alpha-D-ribose 1-diphosphate (R01870, EC 2.4.2.10). Catalysed by orotate phosphoribosyltransferase: YQ22_03435.
Step 6: Orotidine 5'-phosphate => UMP. Orotidine 5'-phosphate <=> UMP + CO2 (R00965, EC 4.1.1.23). Catalysed by orotidine-5'-phosphate decarboxylase: YQ22_13090.

Reaction sequence 4 (genes listed for only part of it)
Step 1: UDP => dUDP. Reaction R02018 (YQ22_01680, YQ22_09235, YQ22_01685, YQ22_09230), as in step 7 of reaction sequence 2.
Step 2: dUDP <=> dUTP. Reaction R02331 (YQ22_14545), as in step 8 of reaction sequence 2.
Step 3: dUTP => dUMP. dUTP + H2O <=> dUMP + Diphosphate (R02100, EC 3.6.1.23). Catalysed by dUTP diphosphatase: YQ22_08585.
Step 4: dUMP => dTMP. dUMP + 5,10-Methylenetetrahydrofolate <=> Dihydrofolate + dTMP (R02101, EC 2.1.1.45). Catalysed by thymidylate synthase: YQ22_04390, YQ22_07930.
Step 5: dTMP => dTDP. Reaction R02094. No gene is listed for this step.
Step 6: dTDP <=> dTTP. ATP + dTDP <=> ADP + dTTP (R02093, EC 2.7.4.6). Catalysed by nucleoside-diphosphate kinase: YQ22_14545.

Further reactions
* 3-Oxopropanoate => 3-Hydroxypropanoate. 3-Hydroxypropanoate + NADP+ <=> 3-Oxopropanoate + NADPH + H+ (R09289, EC 1.1.1.-). Catalysed by 3-hydroxy acid dehydrogenase / malonic semialdehyde reductase: YQ22_07125.
* Uracil => UMP. UMP + Diphosphate <=> Uracil + 5-Phospho-alpha-D-ribose 1-diphosphate (R00966, EC 2.4.2.9). Catalysed by uracil phosphoribosyltransferase: YQ22_01420; pyrimidine operon attenuation protein / uracil phosphoribosyltransferase: YQ22_02605, YQ22_14135.
* UMP => Uridine. UMP + H2O <=> Uridine + Orthophosphate (R00963, EC 3.1.3.5). Catalysed by 5'-nucleotidase: YQ22_18675; 5'/3'-nucleotidase: YQ22_05635.
* Uridine => UMP. ATP + Uridine <=> ADP + UMP (R00964, EC 2.7.1.48). Catalysed by uridine kinase: YQ22_14640.
* Uridine => UMP. UTP + Uridine <=> UDP + UMP (R00967). Catalysed by uridine kinase: YQ22_14640.
* Uridine => UMP. GTP + Uridine <=> GDP + UMP (R00968, EC 2.7.1.48). Catalysed by uridine kinase: YQ22_14640.
* Uridine => UMP. ITP + Uridine <=> IDP + UMP (R00970). Catalysed by uridine kinase: YQ22_14640.
* Uridine <=> Uracil. Uridine + Orthophosphate <=> Uracil + alpha-D-Ribose 1-phosphate (R01876, EC 2.4.2.3). Catalysed by uridine phosphorylase: YQ22_18240.
* Uridine => UMP. dGTP + Uridine <=> dGDP + UMP (R01880). Catalysed by uridine kinase: YQ22_14640.
* Uridine => UMP. dTTP + Uridine <=> dTDP + UMP (R02097). Catalysed by uridine kinase: YQ22_14640.
* Uridine => UMP. dCTP + Uridine <=> dCDP + UMP (R02327). Catalysed by uridine kinase: YQ22_14640.
* Uridine => UMP. dUTP + Uridine <=> dUDP + UMP (R02332). Catalysed by uridine kinase: YQ22_14640.
* dUMP => Deoxyuridine. dUMP + H2O <=> Deoxyuridine + Orthophosphate (R02102, EC 3.1.3.5). Catalysed by 5'-nucleotidase: YQ22_18675; 5'/3'-nucleotidase: YQ22_05635.
* Deoxyuridine => dUMP. ATP + Deoxyuridine <=> ADP + dUMP (R02099, EC 2.7.1.21). Catalysed by thymidine kinase: YQ22_07545.
* Deoxyuridine <=> Uracil. Deoxyuridine + Orthophosphate <=> Uracil + 2-Deoxy-D-ribose 1-phosphate (R02484, EC 2.4.2.3). Catalysed by uridine phosphorylase: YQ22_18240.
* dTMP => Thymidine. dTMP + H2O <=> Thymidine + Orthophosphate (R01569, EC 3.1.3.5). Catalysed by 5'-nucleotidase: YQ22_18675; 5'/3'-nucleotidase: YQ22_05635.
* Thymidine => dTMP. ATP + Thymidine <=> ADP + dTMP (R01567, EC 2.7.1.21). Catalysed by thymidine kinase: YQ22_07545.
* dTTP => dTMP. dTTP + H2O <=> dTMP + Diphosphate (R11323, EC 3.6.1.-). Catalysed by nucleoside triphosphate pyrophosphatase: YQ22_16530.
* UTP => UMP. UTP + H2O <=> UMP + Diphosphate (R00662, EC 3.6.1.-). Catalysed by nucleoside triphosphate pyrophosphatase: YQ22_16530.
* CTP => CMP. CTP + H2O <=> CMP + Diphosphate (R00515, EC 3.6.1.-). Catalysed by nucleoside triphosphate pyrophosphatase: YQ22_16530.
* Cytidine => CMP. ATP + Cytidine <=> ADP + CMP (R00513, EC 2.7.1.48). Catalysed by uridine kinase: YQ22_14640.
* CMP => Cytidine. CMP + H2O <=> Cytidine + Orthophosphate (R00511, EC 3.1.3.5). Catalysed by 5'-nucleotidase: YQ22_18675; 5'/3'-nucleotidase: YQ22_05635.
* Cytidine => CMP. UTP + Cytidine <=> UDP + CMP (R00516). Catalysed by uridine kinase: YQ22_14640.
* CMP <=> CDP. ATP + CMP <=> ADP + CDP (R00512, EC 2.7.4.25). Catalysed by CMP/dCMP kinase: YQ22_02650.
* dCMP => dUMP. dCMP + H2O <=> dUMP + Ammonia (R01663, EC 3.5.4.12). Catalysed by dCMP deaminase: YQ22_09185.
* dCMP => Deoxycytidine. dCMP + H2O <=> Deoxycytidine + Orthophosphate (R01664, EC 3.1.3.5). Catalysed by 5'-nucleotidase: YQ22_18675; 5'/3'-nucleotidase: YQ22_05635.
* Deoxycytidine => dCMP. ATP + Deoxycytidine <=> ADP + dCMP (R01666, EC 2.7.1.74). Catalysed by deoxyadenosine/deoxycytidine kinase: YQ22_04325.
* dCMP <=> dCDP. ATP + dCMP <=> ADP + dCDP (R01665, EC 2.7.4.25). Catalysed by CMP/dCMP kinase: YQ22_02650.
* 2'-Deoxy-5-hydroxymethylcytidine-5'-diphosphate => 2'-Deoxy-5-hydroxymethylcytidine-5'-triphosphate. 2'-Deoxy-5-hydroxymethylcytidine-5'-diphosphate + ATP <=> 2'-Deoxy-5-hydroxymethylcytidine-5'-triphosphate + ADP (R00139, EC 2.7.4.6). Catalysed by nucleoside-diphosphate kinase: YQ22_14545.
* Deoxycytidine => Deoxyuridine. Deoxycytidine + H2O <=> Deoxyuridine + Ammonia (R02485, EC 3.5.4.5). Catalysed by cytidine deaminase: YQ22_04480.
* Cytidine => CMP. GTP + Cytidine <=> GDP + CMP (R00517, EC 2.7.1.48). Catalysed by uridine kinase: YQ22_14640.
* Cytidine => CMP. dATP + Cytidine <=> dADP + CMP (R01548). Catalysed by uridine kinase: YQ22_14640.
* Cytidine => Uridine. Cytidine + H2O <=> Uridine + Ammonia (R01878, EC 3.5.4.5). Catalysed by cytidine deaminase: YQ22_04480.
* Cytidine => CMP. dGTP + Cytidine <=> dGDP + CMP (R02091). Catalysed by uridine kinase: YQ22_14640.
* Cytidine => CMP. dCTP + Cytidine <=> dCDP + CMP (R02371). Catalysed by uridine kinase: YQ22_14640.
* Cytidine => CMP. dUTP + Cytidine <=> dUDP + CMP (R02372). Catalysed by uridine kinase: YQ22_14640.
* 3'-UMP => Uridine. 3'-UMP + H2O <=> Uridine + Orthophosphate (R01877, EC 3.1.3.6). Catalysed by 5'/3'-nucleotidase: YQ22_05635.
* 3'-CMP => Cytidine. 3'-CMP + H2O <=> Cytidine + Orthophosphate (R02370, EC 3.1.3.6). Catalysed by 5'/3'-nucleotidase: YQ22_05635.

Name of this pathway: Pyrimidine metabolism - Maribacter sp. 1_2014MBL_MicDiv
KEGG pathway marm00240
Class: Metabolism > Nucleotide metabolism

Modules complete in this genome
* Pyrimidine ribonucleotide biosynthesis, UMP => UDP/UTP,CDP/CTP (M00052)
* Deoxyribonucleotide biosynthesis, ADP/GDP/CDP/UDP => dATP/dGTP/dCTP/dUTP (M00053)
